One subsystem of Gut microbiome atlas model msp_0517, a genome-scale metabolic model of Bacteroidales bacterium H10 (metagenomic species pangenome msp_0517): 3 reactions.
The model file names no subsystems; reactions are grouped by the subsystem or pathway that their identifiers have in BiGG, VMH, KEGG or MetaCyc, so a group may be only a fragment of its pathway.

- H+ + 4-Carboxymuconolactone <=> CO2 + 3-oxoadipate-enol-lactone in the cytosol. 4-Carboxymuconolactone carboxy-lyase (EC 4.1.1.44), no gene assigned.
- H2O + 3-oxoadipate-enol-lactone => H+ + 3-Oxoadipate in the cytosol. 4-Carboxymethylbut-3-en-4-olide enol-lactonohydrolase (EC 3.1.1.24), no gene assigned.
- NADH + H+ + 3-Ketopimelyl-CoA => NAD + 3-Hydroxypimelyl-CoA in the cytosol. 3-hydroxypimeloyl-CoA:NAD+ oxidoreductase (EC 1.1.1.259), no gene assigned.

Subsystem: Benzoate degradation